One subsystem of AGORA2 Vibrio mimicus SX 4, a genome-scale metabolic model of Vibrio mimicus SX 4, version 2.01: 4 reactions and 6 genes.

reaction | equation | compartment | EC | gene rule | PMID
Adenine Phosphoribosyltransferase | Adenine + 5-Phospho-alpha-D-ribose 1-diphosphate => AMP + Diphosphate | cytosol | 2.4.2.7, 2.4.2.8 | SX4_RS13350 or apt [WP_000206214.1] | -
Guanine Phosphoribosyltransferase | Guanine + 5-Phospho-alpha-D-ribose 1-diphosphate => GMP + Diphosphate | cytosol | 2.4.2.22, 2.4.2.7, 2.4.2.8 | SX4_RS06385 or SX4_RS15835 | -
Hypoxanthine Phosphoribosyltransferase (Hypoxanthine) | Hypoxanthine + 5-Phospho-alpha-D-ribose 1-diphosphate => IMP + Diphosphate | cytosol | 2.4.2.8 | SX4_RS06385 | -
uracil phosphoribosyltransferase | 5-Phospho-alpha-D-ribose 1-diphosphate + uracil => Diphosphate + UMP | cytosol | 2.4.2.9 | (upp [WP_000706206.1] or SX4_RS16075) and unknown gene | -

Subsystem: Nucleotide salvage pathway